blankName (saracardoso/Metabolic_Models): Transport reactions (part 11 of 21)
Organism: Homo sapiens
4034 reactions and 586 genes.

1700. MAR07372
   keratan sulfate I [Golgi apparatus] → keratan sulfate I [extracellular] Closed in the default model.

1701. MAR07374
   keratan sulfate I [extracellular] → keratan sulfate I [lysosome]

1702. MAR07453
   keratan sulfate II (core 2-linked) [Golgi apparatus] → keratan sulfate II (core 2-linked) [extracellular] Closed in the default model.

1703. MAR07454
   keratan sulfate II (core 2-linked) [extracellular] → keratan sulfate II (core 2-linked) [lysosome]

1704. MAR07482
   keratan sulfate II (core 4-linked) [Golgi apparatus] → keratan sulfate II (core 4-linked) [extracellular] Closed in the default model.

1705. MAR07483
   keratan sulfate II (core 4-linked) [extracellular] → keratan sulfate II (core 4-linked) [lysosome]

1706. MAR07499
   chondroitin sulfate A (GalNAc4S-GlcA) proteoglycan [Golgi apparatus] → chondroitin sulfate A (GalNAc4S-GlcA) proteoglycan [extracellular]
   Genes: SLC29A2 Closed in the default model.

1707. MAR07500
   chondroitin sulfate A (GalNAc4S-GlcA) proteoglycan [extracellular] → chondroitin sulfate A (GalNAc4S-GlcA) proteoglycan [lysosome]

1708. MAR07511
   chondroitin sulfate B - dermatan sulfate (IdoA2S-GalNAc4S) proteoglycan [Golgi apparatus] → chondroitin sulfate B - dermatan sulfate (IdoA2S-GalNAc4S) proteoglycan [extracellular] Closed in the default model.

1709. MAR07512
   chondroitin sulfate B - dermatan sulfate (IdoA2S-GalNAc4S) proteoglycan [extracellular] → chondroitin sulfate B - dermatan sulfate (IdoA2S-GalNAc4S) proteoglycan [lysosome]

1710. MAR07523
   chondroitin sulfate C (GalNAc6S-GlcA) proteoglycan [Golgi apparatus] → chondroitin sulfate C (GalNAc6S-GlcA) proteoglycan [extracellular] Closed in the default model.

1711. MAR07524
   chondroitin sulfate C (GalNAc6S-GlcA) proteoglycan [extracellular] → chondroitin sulfate C (GalNAc6S-GlcA) proteoglycan [lysosome]

1712. MAR07539
   chondroitin sulfate D (GlcNAc6S-GlcA2S) proteoglycan [Golgi apparatus] → chondroitin sulfate D (GlcNAc6S-GlcA2S) proteoglycan [extracellular] Closed in the default model.

1713. MAR07540
   chondroitin sulfate D (GlcNAc6S-GlcA2S) proteoglycan [extracellular] → chondroitin sulfate D (GlcNAc6S-GlcA2S) proteoglycan [lysosome]

1714. MAR07555
   chondroitin sulfate E (GalNAc4,6diS-GlcA) proteoglycan [Golgi apparatus] → chondroitin sulfate E (GalNAc4,6diS-GlcA) proteoglycan [extracellular]

1715. MAR07556
   chondroitin sulfate E (GalNAc4,6diS-GlcA) proteoglycan [extracellular] → chondroitin sulfate E (GalNAc4,6diS-GlcA) proteoglycan [lysosome]

1716. MAR07579
   PA6 [Golgi apparatus] → PA6 [extracellular] Closed in the default model.

1717. MAR07581
   PA6 [extracellular] → PA6 [lysosome] Closed in the default model.

1718. MAR07583
   n2m2nmasn [Golgi apparatus] ⇌ n2m2nmasn [extracellular]

1719. MAR07584
   n2m2nmasn [extracellular] → n2m2nmasn [lysosome]

1720. MAR07608
   2-acetyl-1-alkyl-sn-glycero-3-phosphocholine [cytosol] ⇌ 2-acetyl-1-alkyl-sn-glycero-3-phosphocholine [extracellular]

1721. MAR07609
   1-organyl-2-lyso-sn-glycero-3-phosphocholine [cytosol] → 1-organyl-2-lyso-sn-glycero-3-phosphocholine [extracellular] Closed in the default model.

1722. MAR07634
   3 5-hydroxy-L-tryptophan [cytosol] + 2 ATP [cytosol] + 2 H2O [cytosol] → 3 5-hydroxy-L-tryptophan [extracellular] + 2 ADP [cytosol] + 2 H+ [cytosol] + 2 Pi [cytosol]
   Genes: SLC18A1 or SLC18A2

1723. MAR07635
   3 adrenaline [cytosol] + 2 ATP [cytosol] + 2 H2O [cytosol] → 2 ADP [cytosol] + 3 adrenaline [extracellular] + 2 H+ [cytosol] + 2 Pi [cytosol]
   Genes: SLC18A1 or SLC18A2

1724. MAR07679
   1-methylnicotinamide [cytosol] + ATP [cytosol] + H2O [cytosol] → 1-methylnicotinamide [extracellular] + ADP [cytosol] + H+ [cytosol] + Pi [cytosol] Closed in the default model.

1725. MAR09618
   1-methylnicotinamide [cytosol] ⇌ 1-methylnicotinamide [extracellular]
   Genes: SLC22A2 or SLC22A1

1726. MAR07680
   cys-gly [extracellular] + 2 H+ [extracellular] → cys-gly [cytosol] + 2 H+ [cytosol]
   Genes: SLC15A1 or SLC15A2 Closed in the default model.

1727. MAR07690
   PNP [cytosol] → PNP [extracellular] Closed in the default model.

1728. MAR07691
   ATP [cytosol] + cAMP [cytosol] + H2O [cytosol] → ADP [cytosol] + cAMP [extracellular] + H+ [cytosol] + Pi [cytosol]
   Genes: ABCC5 or ABCC11 or ABCC4

1729. MAR07692
   ATP [cytosol] + cGMP [cytosol] + H2O [cytosol] → ADP [cytosol] + cGMP [extracellular] + H+ [cytosol] + Pi [cytosol]
   Genes: ABCC5 or ABCC11 or ABCC4

1730. MAR07735
   heme [cytosol] → heme [extracellular]
   Genes: SLC46A1
   Evidence: PMID 17129779 Closed in the default model.

1731. MAR07774
   NAD+ [cytosol] → NAD+ [extracellular]

1732. MAR07781
   ADP [cytosol] → ADP [extracellular] Closed in the default model.

1733. MAR07787
   CTP [cytosol] → CTP [extracellular]

1734. MAR07798
   CO [cytosol] ⇌ CO [extracellular]

1735. MAR07896
   ethanolamine [cytosol] ⇌ ethanolamine [extracellular]

1736. MAR07898
   ITP [cytosol] ⇌ ITP [extracellular]

1737. MAR07900
   dITP [cytosol] ⇌ dITP [extracellular]

1738. MAR07903
   malonate [cytosol] → malonate [extracellular] Closed in the default model.

1739. MAR07904
   Na+ [extracellular] + selenate [extracellular] → Na+ [cytosol] + selenate [cytosol]
   Genes: SLC13A1

1740. MAR07905
   ADP-ribose [cytosol] ⇌ ADP-ribose [extracellular]
   Genes: CD38

1741. MAR07906
   dihydroneopterin [cytosol] → dihydroneopterin [extracellular] Closed in the default model.

1742. MAR07961
   6beta-hydroxytestosterone [cytosol] → 6beta-hydroxytestosterone [extracellular] Closed in the default model.

1743. MAR07964
   ATP [cytosol] + estrone-glucuronide [cytosol] + H2O [cytosol] → ADP [cytosol] + estrone-glucuronide [extracellular] + H+ [cytosol] + Pi [cytosol]
   Genes: ABCC3 Closed in the default model.

1744. MAR07967
   androsterone-glucuronide [cytosol] + ATP [cytosol] + H2O [cytosol] → ADP [cytosol] + androsterone-glucuronide [extracellular] + H+ [cytosol] + Pi [cytosol]
   Genes: ABCC1

1745. MAR07975
   5alpha-dihydrotestosterone-sulfate [cytosol] → 5alpha-dihydrotestosterone-sulfate [extracellular] Closed in the default model.

1746. MAR07979
   testosterone sulfate [cytosol] → testosterone sulfate [extracellular] Closed in the default model.

1747. MAR07982
   ATP [cytosol] + etiocholan-3alpha-ol-17-one 3-glucuronide [cytosol] + H2O [cytosol] → ADP [cytosol] + etiocholan-3alpha-ol-17-one 3-glucuronide [extracellular] + H+ [cytosol] + Pi [cytosol]
   Genes: ABCC1

1748. MAR07986
   16-glucuronide-estriol [cytosol] + ATP [cytosol] + H2O [cytosol] → 16-glucuronide-estriol [extracellular] + ADP [cytosol] + H+ [cytosol] + Pi [cytosol]
   Genes: ABCC1

1749. MAR07990
   5alpha-dihydrotestosterone-glucuronide [cytosol] + ATP [cytosol] + H2O [cytosol] → 5alpha-dihydrotestosterone-glucuronide [extracellular] + ADP [cytosol] + H+ [cytosol] + Pi [cytosol]
   Genes: ABCC1

1750. MAR07994
   vitamin D2 [cytosol] ⇌ vitamin D2 [extracellular]

1751. MAR07997
   25-hydroxyvitamin D2 [cytosol] ⇌ 25-hydroxyvitamin D2 [extracellular]

1752. MAR08010
   calcidiol [cytosol] ⇌ calcidiol [extracellular]

1753. MAR08023
   [protein]-L-lysine [cytosol] → [protein]-L-lysine [extracellular] Closed in the default model.

1754. Peptide (Lysine) Nuclear Transport via Diffusion, EC 3.1.4.17
   [protein]-L-lysine [extracellular] → [protein]-L-lysine [nucleus] Closed in the default model.

1755. MAR08024
   [protein]-L-lysine [cytosol] ⇌ [protein]-L-lysine [nucleus]

1756. MAR08031
   debrisoquin [cytosol] ⇌ debrisoquin [extracellular]
   Genes: SLC22A2

1757. MAR08033
   4-hydroxy-debrisoquine [cytosol] ⇌ 4-hydroxy-debrisoquine [extracellular]

1758. MAR08035
   4-nitrocatechol [cytosol] → 4-nitrocatechol [extracellular] Closed in the default model.

1759. MAR08039
   coumarin [cytosol] → coumarin [extracellular] Closed in the default model.

1760. MAR08041
   umbelliferone [cytosol] → umbelliferone [extracellular] Closed in the default model.

1761. MAR08042
   antipyrine [cytosol] ⇌ antipyrine [extracellular]

1762. MAR08044
   edaravone [cytosol] ⇌ edaravone [extracellular]

1763. MAR08045
   omeprazole [cytosol] ⇌ omeprazole [extracellular]

1764. MAR08047
   5-hydroxy-omeprazole [cytosol] ⇌ 5-hydroxy-omeprazole [extracellular]

1765. MAR08048
   paclitaxel [cytosol] → paclitaxel [extracellular] Closed in the default model.

1766. MAR08050
   6-hydroxypaclitaxel [cytosol] → 6-hydroxypaclitaxel [extracellular] Closed in the default model.

1767. MAR08051
   tolbutamide [cytosol] → tolbutamide [extracellular] Closed in the default model.

1768. MAR08053
   4-hydroxy-tolbutamide [cytosol] → 4-hydroxy-tolbutamide [extracellular] Closed in the default model.

1769. MAR08054
   nifedipine [cytosol] → nifedipine [extracellular] Closed in the default model.

1770. MAR08056
   hydroxy-nifedipine [cytosol] → hydroxy-nifedipine [extracellular] Closed in the default model.

1771. MAR08057
   ebastine [cytosol] → ebastine [extracellular] Closed in the default model.

1772. MAR08061
   hydroxylated-ebastine [cytosol] → hydroxylated-ebastine [extracellular] Closed in the default model.

1773. MAR08073
   deoxyribose [cytosol] → deoxyribose [extracellular] Closed in the default model.

1774. MAR08079
   2-methylcitrate [cytosol] ⇌ 2-methylcitrate [extracellular]

1775. MAR08080
   3,4-dihydroxyphenylethyleneglycol [cytosol] ⇌ 3,4-dihydroxyphenylethyleneglycol [extracellular]

1776. MAR08095
   norepinephrine sulfate [cytosol] → norepinephrine sulfate [extracellular]

1777. MAR08101
   4-nitrophenyl-sulfate [cytosol] → 4-nitrophenyl-sulfate [extracellular] Closed in the default model.

1778. MAR08103
   4-pyridoxate [cytosol] + ATP [cytosol] + H2O [cytosol] → 4-pyridoxate [extracellular] + ADP [cytosol] + H+ [cytosol] + Pi [cytosol]

1779. MAR08104
   5-alpha-dihydrotestosterone [cytosol] ⇌ 5-alpha-dihydrotestosterone [extracellular]

1780. MAR08154
   gal-glcnac-gal-globoside [cytosol] → gal-glcnac-gal-globoside [extracellular] Closed in the default model.

1781. MAR08158
   sialyl(1,3)-sialyl(2,6)-galactosylgloboside [cytosol] → sialyl(1,3)-sialyl(2,6)-galactosylgloboside [extracellular] Closed in the default model.

1782. MAR08161
   sialyl(2,3)-sialyl(2,6)-galactosylgloboside [cytosol] → sialyl(2,3)-sialyl(2,6)-galactosylgloboside [extracellular] Closed in the default model.

1783. MAR08164
   disialylgalactosylgloboside [cytosol] → disialylgalactosylgloboside [extracellular] Closed in the default model.

1784. MAR08214
   digalactosylceramidesulfate [cytosol] → digalactosylceramidesulfate [extracellular] Closed in the default model.

1785. MAR08223
   fucosyl-galactosylgloboside [cytosol] → fucosyl-galactosylgloboside [extracellular] Closed in the default model.

1786. MAR08225
   acetyl-CoA [cytosol] → acetyl-CoA [Golgi apparatus]
   Genes: SLC33A1 Closed in the default model.

1787. MAR08229
   9-O-acetylated-GD3 [cytosol] → 9-O-acetylated-GD3 [extracellular] Closed in the default model.

1788. MAR08231
   9-O-acetylated-GT3 [cytosol] → 9-O-acetylated-GT3 [extracellular] Closed in the default model.

1789. MAR08240
   sphinganine-1-phosphate [cytosol] ⇌ sphinganine-1-phosphate [extracellular]

1790. MAR08247
   sphingosylphosphorylcholine [cytosol] → sphingosylphosphorylcholine [extracellular] Closed in the default model.

1791. MAR08253
   galgalgalthcrm heparan sulfate [cytosol] → galgalgalthcrm heparan sulfate [extracellular] Closed in the default model.

1792. MAR08266
   fucacgalfucgalacglcgalgluside heparan sulfate [cytosol] → fucacgalfucgalacglcgalgluside heparan sulfate [extracellular] Closed in the default model.

1793. MAR08270
   fucgalfucgalacglcgalgluside heparan sulfate [cytosol] → fucgalfucgalacglcgalgluside heparan sulfate [extracellular] Closed in the default model.

1794. MAR08273
   glycolipid [cytosol] → glycolipid [extracellular] Closed in the default model.

1795. MAR08283
   galfuc12gal14acglcgalgluside heparan sulfate [cytosol] → galfuc12gal14acglcgalgluside heparan sulfate [extracellular] Closed in the default model.

1796. MAR08290
   type III A glycolipid [cytosol] → type III A glycolipid [extracellular] Closed in the default model.

1797. MAR08297
   type IIIAb [cytosol] → type IIIAb [extracellular] Closed in the default model.

1798. MAR08300
   galfucgalacglcgal14acglcgalgluside heparan sulfate [cytosol] → galfucgalacglcgal14acglcgalgluside heparan sulfate [extracellular] Closed in the default model.

1799. MAR08304
   galgalfucfucgalacglcgalacglcgal14acglcgalgluside heparan sulfate [cytosol] → galgalfucfucgalacglcgalacglcgal14acglcgalgluside heparan sulfate [extracellular] Closed in the default model.

1800. MAR08311
   fucfucfucgalacglc13galacglcgal14acglcgalgluside heparan sulfate [cytosol] → fucfucfucgalacglc13galacglcgal14acglcgalgluside heparan sulfate [extracellular] Closed in the default model.

1801. MAR08313
   fucfuc132galacglcgal14acglcgalgluside heparan sulfate [cytosol] → fucfuc132galacglcgal14acglcgalgluside heparan sulfate [extracellular] Closed in the default model.

1802. MAR08315
   fucfucfucgalacglcgal14acglcgalgluside heparan sulfate [cytosol] ⇌ fucfucfucgalacglcgal14acglcgalgluside heparan sulfate [extracellular]

1803. MAR08321
   IV3Neu5Ac,III4Fuc-Lc4Cer [cytosol] → IV3Neu5Ac,III4Fuc-Lc4Cer [extracellular] Closed in the default model.

1804. MAR08324
   lacto-N-fucopentaosyl-III-ceramide [cytosol] → lacto-N-fucopentaosyl-III-ceramide [extracellular] Closed in the default model.

1805. MAR08329
   3,8-LD1 [cytosol] → 3,8-LD1 [extracellular] Closed in the default model.

1806. MAR08336
   III3Fuc-nLc6Cer [cytosol] → III3Fuc-nLc6Cer [extracellular] Closed in the default model.

1807. MAR08339
   VI3NeuAc-nLc6Cer [cytosol] → VI3NeuAc-nLc6Cer [extracellular] Closed in the default model.

1808. MAR08340
   L-arabinose [cytosol] ⇌ L-arabinose [extracellular]

1809. MAR08343
   L-arabitol [cytosol] → L-arabitol [extracellular]

1810. MAR08374
   chitin-component [cytosol] → chitin-component [extracellular] Closed in the default model.

1811. MAR08408
   H2O2 [cytosol] ⇌ H2O2 [extracellular]

1812. MAR08420
   2,6-dimethylheptanoyl-carnitine [cytosol] ⇌ 2,6-dimethylheptanoyl-carnitine [extracellular]

1813. MAR08520
   1-alkyl-2-lysoglycerol-3-phosphocholine [cytosol] → 1-alkyl-2-lysoglycerol-3-phosphocholine [extracellular] Closed in the default model.

1814. MAR08536
   tyramine-O-sulfate [cytosol] → tyramine-O-sulfate [extracellular] Closed in the default model.

1815. MAR08567
   maltodecaose [cytosol] → maltodecaose [extracellular] Closed in the default model.

1816. MAR08586
   maltose [cytosol] ⇌ maltose [extracellular]
   Genes: SLC2A3

1817. MAR08593
   androsterone [cytosol] ⇌ androsterone [extracellular]

1818. MAR08595
   limonene [cytosol] ⇌ limonene [extracellular]

1819. MAR08597
   (-)-trans-carveol [cytosol] ⇌ (-)-trans-carveol [extracellular]

1820. MAR08599
   perillyl alcohol [cytosol] → perillyl alcohol [extracellular] Closed in the default model.

1821. MAR08600
   (+)-alpha-pinene [cytosol] → (+)-alpha-pinene [extracellular] Closed in the default model.

1822. MAR08602
   alpha-pinene-oxide [cytosol] → alpha-pinene-oxide [extracellular] Closed in the default model.

1823. MAR08612
   aquacob(III)alamin [extracellular] → aquacob(III)alamin [cytosol]

1824. MAR08636
   cytosine [cytosol] ⇌ cytosine [extracellular]
   Genes: SLC29A2

1825. MAR08678
   cortisol [cytosol] ⇌ cortisol [extracellular]

1826. MAR08679
   corticosterone [cytosol] ⇌ corticosterone [extracellular]

1827. MAR08686
   3-mercaptolactate-cysteine-disulfide [cytosol] → 3-mercaptolactate-cysteine-disulfide [extracellular]

1828. MAR08696
   beta-carotene [cytosol] ⇌ beta-carotene [extracellular]

1829. MAR08723
   dopamine-3-O-sulfate [cytosol] → dopamine-3-O-sulfate [extracellular]

1830. MAR08732
   3 Na+ [extracellular] + selenate [extracellular] → 3 Na+ [cytosol] + selenate [cytosol]
   Genes: SLC13A1 Closed in the default model.

1831. MAR08760
   D-tagatose [extracellular] → D-tagatose [cytosol] Closed in the default model.

1832. MAR08797
   phenylacetylglutamine [cytosol] ⇌ phenylacetylglutamine [extracellular]

1833. MAR08846
   dehydroascorbic acid [cytosol] ⇌ dehydroascorbic acid [extracellular]
   Genes: SLC2A3 or SLC2A1 or SLC2A4

1834. MAR08849
   3,5,3-triiodothyronine-4-sulfate [cytosol] → 3,5,3-triiodothyronine-4-sulfate [extracellular] Closed in the default model.

1835. MAR08850
   ATP [cytosol] + H2O [cytosol] + testosterone glucuronide [cytosol] → ADP [cytosol] + H+ [cytosol] + Pi [cytosol] + testosterone glucuronide [extracellular]
   Genes: ABCC1

1836. MAR08852
   testosterone [cytosol] ⇌ testosterone [extracellular]

1837. MAR08853
   3 Na+ [extracellular] + thiosulfate [extracellular] → 3 Na+ [cytosol] + thiosulfate [cytosol]
   Genes: SLC13A1 Closed in the default model.

1838. MAR08854
   thromboxane A2 [cytosol] ⇌ thromboxane A2 [extracellular]

1839. MAR08863
   12-hydroxydodecanoic acid [cytosol] → 12-hydroxydodecanoic acid [extracellular] Closed in the default model.

1840. MAR08864
   14-hydroxytetradecanoic acid [cytosol] → 14-hydroxytetradecanoic acid [extracellular] Closed in the default model.

1841. MAR08865
   16-hydroxyhexadecanoic acid [cytosol] → 16-hydroxyhexadecanoic acid [extracellular] Closed in the default model.

1842. MAR08866
   19-hydroxytestosterone [cytosol] → 19-hydroxytestosterone [extracellular] Closed in the default model.

1843. MAR08869
   aflatoxin B1-exo-8,9-epoxide [cytosol] ⇌ aflatoxin B1-exo-8,9-epoxide [extracellular]

1844. MAR08870
   estradiol-17beta [cytosol] ⇌ estradiol-17beta [extracellular]

1845. MAR08873
   IV3NeuAc,III3Fuc-nLc4Cer [cytosol] → IV3NeuAc,III3Fuc-nLc4Cer [extracellular] Closed in the default model.

1846. MAR08878
   globoside [cytosol] ⇌ globoside [extracellular]

1847. MAR08881
   GD1beta [cytosol] → GD1beta [extracellular] Closed in the default model.

1848. MAR08883
   GD1c [cytosol] ⇌ GD1c [extracellular]

1849. MAR08889
   betaine [extracellular] + 2 Na+ [extracellular] → betaine [cytosol] + 2 Na+ [cytosol]
   Genes: SLC6A12 Closed in the default model.

1850. MAR08892, EC 3.6.3.10
   ATP [cytosol] + H2O [cytosol] + K+ [extracellular] → ADP [cytosol] + H+ [cytosol] + K+ [cytosol] + Pi [cytosol]
   Genes: (ATP4A and ATP4B) or (ATP12A and ATP4B) Closed in the default model.

1851. MAR08893
   glycerate [cytosol] → glycerate [extracellular]

1852. MAR08896
   GP1calpha [cytosol] ⇌ GP1calpha [extracellular]

1853. MAR08898
   GP1c [cytosol] → GP1c [extracellular] Closed in the default model.

1854. MAR08899
   GQ1balpha [cytosol] ⇌ GQ1balpha [extracellular]

1855. MAR08901
   GQ1b [cytosol] ⇌ GQ1b [extracellular]

1856. MAR08903
   GT1a [cytosol] → GT1a [extracellular] Closed in the default model.

1857. MAR08905
   4-hydroxy-17beta-estradiol [cytosol] → 4-hydroxy-17beta-estradiol [extracellular] Closed in the default model.

1858. MAR08907
   4-hydroxyphenylacetate [cytosol] ⇌ 4-hydroxyphenylacetate [extracellular]

1859. MAR08913
   lactose [Golgi apparatus] → lactose [cytosol] Closed in the default model.

1860. MAR08763
   lactose [cytosol] → lactose [lysosome] Closed in the default model.

1861. MAR08925
   Na+ [extracellular] + NH3 [cytosol] → Na+ [cytosol] + NH3 [extracellular]
   Genes: SLC9A3 or SLC9A1 or SLC9A2 Closed in the default model.

1862. MAR08927
   (1R,2S)-naphthalene 1,2-oxide [cytosol] ⇌ (1R,2S)-naphthalene 1,2-oxide [extracellular]

1863. MAR08931
   progesterone [cytosol] ⇌ progesterone [extracellular]

1864. MAR09173
   XTP [cytosol] ⇌ XTP [extracellular]

1865. MAR09175
   itaconate [cytosol] → itaconate [extracellular] Closed in the default model.

1866. MAR09176
   estriol [cytosol] → estriol [extracellular] Closed in the default model.

1867. MAR09182
   D-arginine [cytosol] ⇌ D-arginine [extracellular]

1868. MAR09183
   ADP-glucose [cytosol] → ADP-glucose [extracellular] Closed in the default model.

1869. MAR09184
   ADP-mannose [cytosol] → ADP-mannose [extracellular] Closed in the default model.

1870. MAR09185
   D-ribulose [cytosol] → D-ribulose [extracellular] Closed in the default model.

1871. MAR09187
   glucose-1,6-bisphosphate [cytosol] ⇌ glucose-1,6-bisphosphate [extracellular]

1872. MAR09188
   hyodeoxycholate [cytosol] → hyodeoxycholate [extracellular] Closed in the default model.

1873. MAR09189
   glycodeoxycholate [cytosol] → glycodeoxycholate [extracellular] Closed in the default model.

1874. MAR09192
   adrenaline [cytosol] → adrenaline [extracellular]
   Genes: SLC22A2 or SLC29A4 or SLC22A1 Closed in the default model.

1875. MAR09193
   agmatine [cytosol] → agmatine [extracellular]
   Genes: SLC22A2 Closed in the default model.

1876. MAR09608
   lipoic acid [extracellular] + 2 Na+ [extracellular] → lipoic acid [cytosol] + 2 Na+ [cytosol]
   Genes: SLC5A6

1877. MAR09610
   Na+ [extracellular] + succinate [extracellular] → Na+ [cytosol] + succinate [cytosol]
   Genes: SLC13A2 Closed in the default model.

1878. MAR09636
   L-iduronic acid [cytosol] → L-iduronic acid [extracellular]

1879. MAR09638
   4-aminobutanal [cytosol] ⇌ 4-aminobutanal [extracellular]

1880. MAR09639
   alloxan [cytosol] → alloxan [extracellular] Closed in the default model.

1881. MAR09641
   sphingosine [cytosol] ⇌ sphingosine [extracellular]

1882. MAR09642
   ADP-ribose-2-phosphate [cytosol] → ADP-ribose-2-phosphate [extracellular] Closed in the default model.

1883. MAR09643
   G00040 [cytosol] ⇌ G00040 [extracellular]

1884. MAR09644
   G00079 [cytosol] → G00079 [extracellular] Closed in the default model.

1885. MAR09645
   G00082 [cytosol] → G00082 [extracellular] Closed in the default model.

1886. MAR09647
   V3(NeuAc)2-Gb5Cer [cytosol] → V3(NeuAc)2-Gb5Cer [extracellular] Closed in the default model.

1887. MAR09651
   G00086 [cytosol] → G00086 [extracellular] Closed in the default model.

1888. MAR09652
   homovanillate [cytosol] → homovanillate [extracellular]

1889. MAR09656
   4-hydroxyretinoic acid [cytosol] → 4-hydroxyretinoic acid [extracellular] Closed in the default model.

1890. MAR09657
   3-deoxy-D-glycero-D-galacto-2-nonulosonic acid [cytosol] ⇌ 3-deoxy-D-glycero-D-galacto-2-nonulosonic acid [extracellular]

1891. MAR09659
   eumelanin [cytosol] → eumelanin [extracellular] Closed in the default model.

1892. MAR09720
   dolichol [cytosol] → dolichol [extracellular] Closed in the default model.

1893. MAR09728
   glycogen [cytosol] ⇌ glycogen [extracellular]

1894. MAR04312
   D-glucitol [cytosol] ⇌ D-glucitol [extracellular]
   Genes: ARCN1 or COPE or COPA or COPB1 or COPG2 or COPG1 or COPB2

1895. MAR08430
   creatine-phosphate [mitochondria] → creatine-phosphate [cytosol] Closed in the default model.

1896. Transport of Creatine Phosphate, Extracellular (Assumed Diffusion)
   creatine-phosphate [cytosol] → creatine-phosphate [extracellular] Closed in the default model.

1897. MAR08070
   (S)-3-sulfolactate [mitochondria] → (S)-3-sulfolactate [cytosol]

1898. MAR08071
   (S)-3-sulfolactate [cytosol] → (S)-3-sulfolactate [extracellular]

1899. MAR09015
   SAM [cytosol] → SAM [mitochondria]
   Genes: SLC25A26
   Evidence: PMID 14674884

1900. MAR09019
   CDP [cytosol] → CDP [mitochondria]

1901. MAR00166
   pentanoyl-CoA [cytosol] ⇌ pentanoyl-CoA [mitochondria]

1902. MAR00172
   heptanoyl-CoA [cytosol] → heptanoyl-CoA [mitochondria] Closed in the default model.

1903. MAR00175
   octanoyl-CoA [cytosol] → octanoyl-CoA [mitochondria] Closed in the default model.

1904. MAR00178
   nonanoyl-CoA [cytosol] → nonanoyl-CoA [mitochondria] Closed in the default model.

1905. MAR00182
   decanoyl-CoA [cytosol] ⇌ decanoyl-CoA [mitochondria]

1906. MAR00185
   undecanoyl-CoA [cytosol] → undecanoyl-CoA [mitochondria] Closed in the default model.

1907. MAR00578
   acyl-CoA pool [cytosol] → acyl-CoA pool [mitochondria]
   Evidence: PMID 1550861

1908. MAR00587
   CL pool [cytosol] ⇌ CL pool [mitochondria]

1909. MAR00962
   5(S)-HPETE [cytosol] ⇌ 5(S)-HPETE [mitochondria]

1910. MAR01145
   5-oxo-6-trans-LTB4 [cytosol] ⇌ 5-oxo-6-trans-LTB4 [mitochondria]

1911. MAR01173
   3-oxo-10(R)-hydroxy-octadeca-(6E,8E,12Z)-trienoate [cytosol] ⇌ 3-oxo-10(R)-hydroxy-octadeca-(6E,8E,12Z)-trienoate [mitochondria]

1912. MAR01187
   5-oxo-(6E)-12-epi-LTB4 [cytosol] ⇌ 5-oxo-(6E)-12-epi-LTB4 [mitochondria]

1913. MAR01215
   3-oxo-10(S)-hydroxy-octadeca-(6E,8E,12Z)-trienoate [cytosol] ⇌ 3-oxo-10(S)-hydroxy-octadeca-(6E,8E,12Z)-trienoate [mitochondria]

1914. MAR01243
   20-COOH-10,11-dihydro-LTB4 [cytosol] ⇌ 20-COOH-10,11-dihydro-LTB4 [mitochondria]

1915. MAR01267
   10,11-dihydro-LTB4-CoA [cytosol] → 10,11-dihydro-LTB4-CoA [mitochondria] Closed in the default model.

1916. MAR01284
   10,11-dihydro-12-epi-LTB4 [cytosol] ⇌ 10,11-dihydro-12-epi-LTB4 [mitochondria]

1917. MAR01572
   HMG-CoA [cytosol] ⇌ HMG-CoA [mitochondria]

1918. MAR01602
   5beta-cholestan-3alpha,7alpha,12alpha-triol [cytosol] → 5beta-cholestan-3alpha,7alpha,12alpha-triol [mitochondria]
   Evidence: PMID 12543708 Closed in the default model.

1919. MAR01925
   cholesterol-STAR [cytosol] → cholesterol-STAR [mitochondria] Closed in the default model.

1920. MAR01930
   isocaproic-aldehyde [mitochondria] → isocaproic-aldehyde [cytosol]

1921. MAR08100
   isocaproic-aldehyde [cytosol] ⇌ isocaproic-aldehyde [extracellular]

1922. MAR01936
   pregnenolone [cytosol] ⇌ pregnenolone [mitochondria]

1923. MAR01994
   11-deoxycortisol [cytosol] → 11-deoxycortisol [mitochondria]
   Evidence: PMID 15583024 Closed in the default model.

1924. MAR01997
   cortisol [cytosol] ⇌ cortisol [mitochondria]

1925. MAR02008
   11-deoxycorticosterone [cytosol] → 11-deoxycorticosterone [mitochondria]
   Evidence: PMID 15583024

1926. MAR02012
   aldosterone [mitochondria] → aldosterone [cytosol]

1927. MAR02013
   aldosterone [cytosol] ⇌ aldosterone [extracellular]

1928. MAR02065
   estrone-2,3-quinone [cytosol] → estrone-2,3-quinone [mitochondria] Closed in the default model.

1929. MAR02080
   estrone-3,4-quinone [cytosol] → estrone-3,4-quinone [mitochondria] Closed in the default model.

1930. MAR02094
   17beta-estradiol-3,4-quinone [cytosol] + H+ [inner mitochondria] → 17beta-estradiol-3,4-quinone [mitochondria] + H+ [mitochondria] Closed in the default model.

1931. MAR02105
   17beta-estradiol-2,3-quinone [cytosol] → 17beta-estradiol-2,3-quinone [mitochondria] Closed in the default model.

1932. MAR03762
   2-methyl-3-oxopropanoate [cytosol] → 2-methyl-3-oxopropanoate [mitochondria] Closed in the default model.

1933. MAR03789
   methylmalonate [cytosol] ⇌ methylmalonate [mitochondria]

1934. MAR03818
   L-glutamate 5-semialdehyde [cytosol] → L-glutamate 5-semialdehyde [mitochondria] Closed in the default model.

1935. MAR03946
   H2O2 [cytosol] → H2O2 [mitochondria] Closed in the default model.

1936. MAR03954
   aminoacetone [mitochondria] → aminoacetone [cytosol]

1937. Assumed Passive Diffusion into Extracellular Space
   aminoacetone [extracellular] ⇌ aminoacetone [cytosol]

1938. MAR04205
   thiamin-PP [cytosol] + H+ [inner mitochondria] → H+ [mitochondria] + thiamin-PP [mitochondria] Closed in the default model.

1939. MAR04266
   nicotinamide D-ribonucleotide [cytosol] → nicotinamide D-ribonucleotide [mitochondria] Closed in the default model.

1940. MAR04684
   phenylacetaldehyde [cytosol] + H+ [inner mitochondria] → H+ [mitochondria] + phenylacetaldehyde [mitochondria] Closed in the default model.

1941. MAR04720
   pantetheine [cytosol] → pantetheine [mitochondria] Closed in the default model.

1942. MAR04729
   N-pantothenoylcysteine [cytosol] → N-pantothenoylcysteine [mitochondria] Closed in the default model.

1943. MAR04754
   protoporphyrinogen IX [cytosol] → protoporphyrinogen IX [mitochondria]
   Genes: ABCB6 Closed in the default model.

1944. MAR04756
   protoporphyrin [cytosol] ⇌ protoporphyrin [mitochondria]
   Genes: ABCB6

1945. MAR04760
   heme [cytosol] ⇌ heme [mitochondria]
   Genes: ABCB6
   Evidence: PMID 17785948

1946. MAR04843
   GDP [cytosol] + GTP [mitochondria] → GDP [mitochondria] + GTP [cytosol]
   Genes: ALDH3A1 or ALDH3B2 or ALDH1A3
   Evidence: PMID 11078702 Closed in the default model.

1947. MAR04850
   dUMP [mitochondria] → dUMP [cytosol]
   Evidence: PMID 12657464, 14519855, 16194150

1948. MAR07859
   dUMP [cytosol] ⇌ dUMP [nucleus]

1949. MAR04870
   malonate [cytosol] + Pi [mitochondria] → malonate [mitochondria] + Pi [cytosol]
   Genes: SLC25A10
   Evidence: PMID 14598172, 10585886, 4424886, 4441366, 5099217, 8329439 Closed in the default model.

1950. MAR04871
   malonate [cytosol] + sulfate [mitochondria] → malonate [mitochondria] + sulfate [cytosol]
   Genes: SLC25A10
   Evidence: PMID 14598172, 10585886, 4424886, 4441366, 5099217, 8329439 Closed in the default model.

1951. MAR04872
   malonate [cytosol] + sulfite [mitochondria] → malonate [mitochondria] + sulfite [cytosol]
   Genes: SLC25A10
   Evidence: PMID 14598172, 10585886, 4424886, 4441366, 5099217, 8329439 Closed in the default model.

1952. MAR04874
   NH3 [cytosol] → NH3 [mitochondria]
   Evidence: PMID 3888072 Closed in the default model.

1953. MAR04888
   H2O [cytosol] → H2O [mitochondria]
   Genes: AQP8
   Evidence: PMID 3888072, 4684694 Closed in the default model.

1954. MAR04898
   O2 [cytosol] ⇌ O2 [mitochondria]

1955. MAR04905
   ATP [cytosol] + Pi [mitochondria] → ATP [mitochondria] + Pi [cytosol]
   Evidence: PMID 8132483

1956. MAR04914
   CoA [cytosol] ⇌ CoA [mitochondria]
   Genes: SLC25A16 or SLC25A42
   Evidence: PMID 14598172, 19429682

1957. MAR04922
   CO2 [cytosol] → CO2 [mitochondria]
   Evidence: PMID 3888072, 911815 Closed in the default model.

1958. MAR04951
   urea [cytosol] → urea [mitochondria]
   Genes: AQP9
   Evidence: PMID 10505683, 10747366, 11546670, 12571750, 12856182, 8514890, 9124577 Closed in the default model.

1959. MAR04979
   thymine [cytosol] → thymine [mitochondria]
   Evidence: PMID 12838422, 168203, 3728675, 8438778, 12006583, 14747464, 16595656, 17187757, 17279066, 6778226, 7479738, 7419607, 1260500

1960. MAR04998
   dGMP [mitochondria] → dGMP [cytosol]

1961. MAR05014
   dihydrothymine [mitochondria] → dihydrothymine [cytosol]
   Evidence: PMID 1260500

1962. Transport of 5, 6-Dihydrothymine, Sodium Symport, EC 3.1.1.4
   dihydrothymine [cytosol] + Na+ [cytosol] → Na+ [extracellular] + dihydrothymine [extracellular] Closed in the default model.

1963. Transport of 5, 6-Dihydrothymine, Diffusion, EC 3.1.1.4
   dihydrothymine [cytosol] ⇌ dihydrothymine [extracellular]

1964. MAR05022
   NH4+ [cytosol] → NH4+ [mitochondria]
   Genes: RHAG or RHBG or RHCG Closed in the default model.

1965. MAR05036
   guanosine [mitochondria] → guanosine [cytosol]
   Genes: SLC29A1
   Evidence: PMID 12838422, 12006583, 14747464, 16595656, 17187757, 17279066, 7479738

1966. MAR05037
   guanosine [cytosol] ⇌ guanosine [extracellular]
   Genes: SLC29A1 or SLC29A2
   Evidence: PMID 12838422, 12006583, 14747464, 16595656, 17187757, 17279066, 7479738

1967. MAR05129
   guanosine [extracellular] + Na+ [extracellular] → guanosine [cytosol] + Na+ [cytosol]
   Genes: SLC28A2 or SLC28A3
   Evidence: PMID 12856181, 10772724 Closed in the default model.

1968. MAR07729
   guanosine [cytosol] → guanosine [lysosome]
   Genes: SLC29A3 Closed in the default model.

1969. MAR06360
   guanosine [extracellular] + 2 Na+ [extracellular] → guanosine [cytosol] + 2 Na+ [cytosol]
   Genes: SLC28A3
   Evidence: PMID 12856181 Closed in the default model.

1970. Guanosine Transport in via Proton Symport Reversible
   guanosine [extracellular] + H+ [extracellular] → guanosine [cytosol] + H+ [cytosol]
   Genes: SLC28A3 Closed in the default model.

1971. MAR05043
   Pi [cytosol] + H+ [inner mitochondria] → H+ [mitochondria] + Pi [mitochondria]
   Genes: SLC25A3
   Evidence: PMID 14598172, 18406340, 2670944, 8132483

1972. MAR05222
   mitoApo-[ACP] [cytosol] → mitoApo-[ACP] [mitochondria] Closed in the default model.

1973. MAR05225
   STAR [mitochondria] → STAR [cytosol] Closed in the default model.

1974. MAR05224
   STAR [cytosol] → STAR [lysosome] Closed in the default model.

1975. MAR05304
   dTMP [cytosol] ⇌ dTMP [mitochondria]
   Evidence: PMID 17124168

1976. MAR05361
   propanoyl-CoA [cytosol] → propanoyl-CoA [mitochondria] Closed in the default model.

1977. MAR06328
   ADP [cytosol] + ATP [mitochondria] ⇌ ADP [mitochondria] + ATP [cytosol]
   Genes: SLC25A5 or SLC25A4 or SLC25A6
   Evidence: PMID 1459, 18406340, 8132483, 14598172

1978. MAR06338
   ATP [mitochondria] + dATP [cytosol] → ATP [cytosol] + dATP [mitochondria]
   Genes: SLC25A19
   Evidence: PMID 14598172

1979. MAR06339
   ATP [mitochondria] + dGTP [cytosol] → ATP [cytosol] + dGTP [mitochondria]
   Genes: SLC25A19
   Evidence: PMID 14598172

1980. MAR06340
   ATP [mitochondria] + dUTP [cytosol] → ATP [cytosol] + dUTP [mitochondria]
   Genes: SLC25A19
   Evidence: PMID 14598172

1981. MAR06341
   ADP [mitochondria] + dATP [cytosol] → ADP [cytosol] + dATP [mitochondria]
   Genes: SLC25A19
   Evidence: PMID 14598172

1982. MAR06342
   ADP [mitochondria] + dGTP [cytosol] → ADP [cytosol] + dGTP [mitochondria]
   Genes: SLC25A19
   Evidence: PMID 14598172

1983. MAR06343
   ADP [mitochondria] + dUTP [cytosol] → ADP [cytosol] + dUTP [mitochondria]
   Genes: SLC25A19
   Evidence: PMID 14598172

1984. MAR06438
   3-carboxy-alpha-chromanol [cytosol] ⇌ 3-carboxy-alpha-chromanol [mitochondria]

1985. MAR06454
   gamma-carboxyethyl-hydroxychroman [mitochondria] → gamma-carboxyethyl-hydroxychroman [cytosol]

1986. MAR06469
   13-carboxy-gamma-tocopherol [cytosol] → 13-carboxy-gamma-tocopherol [mitochondria]

1987. MAR06513
   FAD [mitochondria] + FADH2 [cytosol] → FAD [cytosol] + FADH2 [mitochondria] Closed in the default model.

1988. MAR06517
   hydrogen-cyanide [cytosol] → hydrogen-cyanide [mitochondria] Closed in the default model.

1989. MAR06890
   4-hydroxybenzoate [cytosol] ⇌ 4-hydroxybenzoate [mitochondria]

1990. MAR06902
   all-trans-decaprenyl-diphosphate [cytosol] ⇌ all-trans-decaprenyl-diphosphate [mitochondria]

1991. MAR07638
   H+ [cytosol] → H+ [mitochondria]
   Genes: SLC25A14 or UCP1 or SLC25A27 or UCP3 or UCP2 Closed in the default model.

1992. MAR07708
   glyoxalate [cytosol] → glyoxalate [mitochondria] Closed in the default model.

1993. MAR07757
   succinyl-CoA [cytosol] + H+ [inner mitochondria] → H+ [mitochondria] + succinyl-CoA [mitochondria]
   Genes: DBI

1994. MAR07769
   SAH [cytosol] + SAM [mitochondria] ⇌ SAH [mitochondria] + SAM [cytosol]
   Genes: SLC25A26
   Evidence: PMID 14674884

1995. MAR07833
   ATP [mitochondria] + dTTP [cytosol] → ATP [cytosol] + dTTP [mitochondria]
   Genes: SLC25A19

1996. MAR07834
   ADP [mitochondria] + dTTP [cytosol] → ADP [cytosol] + dTTP [mitochondria]
   Genes: SLC25A19

1997. MAR07845
   ADP [mitochondria] + dCTP [cytosol] → ADP [cytosol] + dCTP [mitochondria]
   Genes: SLC25A19

1998. MAR07846
   ATP [mitochondria] + dCTP [cytosol] → ATP [cytosol] + dCTP [mitochondria]
   Genes: SLC25A19

1999. MAR07914
   10-formyl-THF-glu(5) [mitochondria] → 10-formyl-THF-glu(5) [cytosol] Closed in the default model.

2000. MAR07915
   10-formyl-THF-glu(5) [cytosol] → 10-formyl-THF-glu(5) [lysosome] Closed in the default model.

2001. MAR07917
   10-formyl-THF-glu(6) [mitochondria] → 10-formyl-THF-glu(6) [cytosol] Closed in the default model.

2002. MAR07918
   10-formyl-THF-glu(6) [cytosol] → 10-formyl-THF-glu(6) [lysosome] Closed in the default model.

2003. MAR07923
   10-formyl-THF-glu(7) [mitochondria] → 10-formyl-THF-glu(7) [cytosol]

2004. MAR07924
   10-formyl-THF-glu(7) [cytosol] → 10-formyl-THF-glu(7) [lysosome]

2005. MAR07995
   vitamin D2 [cytosol] ⇌ vitamin D2 [mitochondria]

2006. MAR07998
   25-hydroxyvitamin D2 [cytosol] ⇌ 25-hydroxyvitamin D2 [mitochondria]

2007. MAR08000
   (24R)-24,25-dihydroxycalciol [mitochondria] → (24R)-24,25-dihydroxycalciol [cytosol] Closed in the default model.

2008. MAR08007
   (24R)-24,25-dihydroxycalciol [cytosol] → (24R)-24,25-dihydroxycalciol [extracellular] Closed in the default model.

2009. MAR08001
   24R,25-dihyoxyvitamin D2 [mitochondria] → 24R,25-dihyoxyvitamin D2 [cytosol]

2010. MAR08002
   24R,25-dihyoxyvitamin D2 [cytosol] → 24R,25-dihyoxyvitamin D2 [extracellular]

2011. MAR08009
   calcidiol [cytosol] ⇌ calcidiol [mitochondria]

2012. MAR08089
   L-3-amino-isobutanoate [mitochondria] → L-3-amino-isobutanoate [cytosol]
   Genes: ABAT

2013. MAR08090
   L-3-amino-isobutanoate [cytosol] → L-3-amino-isobutanoate [extracellular] Closed in the default model.

2014. 3-Amino-Isobutyrate Transport, Sodium Symport
   L-3-amino-isobutanoate [extracellular] + 2 Na+ [extracellular] ⇌ L-3-amino-isobutanoate [cytosol] + 2 Na+ [cytosol]
   Evidence: PMID 21501141, 15058382, 18195088

2015. 3-Amino-Isobutyrate Transport, Proton Symport
   H+ [extracellular] + L-3-amino-isobutanoate [extracellular] → H+ [cytosol] + L-3-amino-isobutanoate [cytosol]
   Evidence: PMID 21501141, 15058382, 18195088 Closed in the default model.

2016. MAR08120
   pentaglutamyl-folate(THF) [mitochondria] → pentaglutamyl-folate(THF) [cytosol] Closed in the default model.

2017. MAR08119
   pentaglutamyl-folate(THF) [cytosol] → pentaglutamyl-folate(THF) [lysosome] Closed in the default model.

2018. MAR08122
   hexaglutamyl-folate(DHF) [mitochondria] → hexaglutamyl-folate(DHF) [cytosol] Closed in the default model.